AGORA2 Escherichia coli KTE231: NAD metabolism
Organism: Escherichia coli KTE231
20 reactions and 28 genes.

- L-aspartate + Water + O2 -> Hydrogen peroxide + Ammonium + Oxaloacetate in the cytosol. L-aspartate oxidase (EC 1.4.3.16), encoded by WP_001094406.1 or WC9_RS10820.
- L-aspartate + Fumarate -> proton + Iminoaspartate + Succinate in the cytosol. L-aspartate oxidase (EC 1.4.3.16), no gene assigned.
- Dihydroxyacetone phosphate + Iminoaspartate -> 2 Water + hydrogenphosphate + quinolinate(2-) in the cytosol. quinolinate synthase (EC 4.1.99.-), encoded by 1169323.3.836.peg.
- 2 proton + 5-Phospho-alpha-D-ribose 1-diphosphate + quinolinate(2-) -> Carbon dioxide + Nicotinate D-ribonucleotide + Diphosphate in the cytosol. Nicotinate-Nucleotide Diphosphorylase (Carboxylating) (EC 2.4.2.19), encoded by 1169323.3.4988.peg.
- ATP + proton + Nicotinate D-ribonucleotide -> Deamino-NAD+ + Diphosphate in the cytosol. Nicotinate-Nucleotide Adenylyltransferase (EC 2.7.7.1, 2.7.7.18), encoded by 1169323.3.731_4.peg.
- ATP + Deamino-NAD+ + Ammonium -> AMP + proton + Nicotinamide adenine dinucleotide + Diphosphate in the cytosol. NAD synthase (nh3) (EC 6.3.1.5, 6.3.5.1), encoded by 1169323.3.1862.peg.
- ATP + Deamino-NAD+ + L-glutamine + Water -> AMP + L-glutamate + proton + Nicotinamide adenine dinucleotide + Diphosphate in the cytosol. NAD Synthase (Glutamine-Hydrolysing) (EC 6.3.5.1), encoded by WP_000970165.1.
- 5,6-Dimethylbenzimidazole + Nicotinate D-ribonucleotide -> N1-(5-Phospho-alpha-D-ribosyl)-5,6-dimethylbenzimidazole + proton + Nicotinate in the cytosol. Nicotinate-nucleotide dimethylbenzimidazole phosphoribosyltransferase (EC 2.4.2.21), encoded by WP_001193786.1 or WC9_RS13945.
- proton + Nicotinate + 5-Phospho-alpha-D-ribose 1-diphosphate -> Nicotinate D-ribonucleotide + Diphosphate in the cytosol. NAPRTase (EC 2.4.2.11), encoded by WC9_RS19205 or WP_001305916.1.
- Water + Nicotinate D-ribonucleotide -> Nicotinate D-ribonucleoside + hydrogenphosphate in the cytosol. Nicotinate D-Ribonucleotide Phosphohydrolase (EC 3.1.3.-, 3.1.3.5), encoded by WC9_RS22650 or WC9_RS03440.
- proton + Nicotinate + alpha-D-Ribose 1-phosphate <-> Nicotinate D-ribonucleoside + hydrogenphosphate in the cytosol. nucleotide phosphatase (EC 2.4.2.1), encoded by WC9_RS01060 or WP_000224877.1.
- L-aspartate + O2 -> Hydrogen peroxide + proton + Iminoaspartate in the cytosol. L-aspartate oxidase (EC 1.4.3.16), encoded by 1169323.3.2778.peg.
- ATP + Nicotinamide adenine dinucleotide -> ADP + proton + Nicotinamide adenine dinucleotide phosphate in the cytosol. NAD Kinase (EC 2.7.1.23), encoded by WC9_RS10630.
- dTTP + Nicotinamide adenine dinucleotide -> dTDP + proton + Nicotinamide adenine dinucleotide phosphate in the cytosol. NAD kinase (dTTP) (EC 2.7.1.23), encoded by WC9_RS10630.
- Water + Nicotinamide adenine dinucleotide phosphate -> Nicotinamide adenine dinucleotide + hydrogenphosphate in the cytosol. NADP phosphatase (EC 3.1.3.-, 3.1.3.1, 3.1.3.2), encoded by WP_001309561.1.
- ATP + proton + NMN -> Nicotinamide adenine dinucleotide + Diphosphate in the cytosol. nicotinamide-nucleotide adenylyltransferase (EC 2.7.7.1, 2.7.7.18), encoded by WC9_RS01030 or WP_001546887.1 or WC9_RS20655.
- ADP + proton + NMN -> ATP + N-Ribosylnicotinamide in the cytosol. NMN phosphatase (EC 3.1.3.2), encoded by WC9_RS01030 or WC9_RS00855.
- hydrogenphosphate + N-Ribosylnicotinamide <-> proton + Nicotinamide + alpha-D-Ribose 1-phosphate in the cytosol. Purine-Nucleoside Phosphorylase (EC 2.4.2.-, 2.4.2.1), encoded by WC9_RS01060 or WP_000224877.1.
- Water + Nicotinamide -> Nicotinate + Ammonium in the cytosol. nicotinamidase (EC 3.5.1.19), encoded by WC9_RS15080.
- Nicotinamide adenine dinucleotide + Nicotinamide adenine dinucleotide phosphate - reduced <-> Nicotinamide adenine dinucleotide - reduced + Nicotinamide adenine dinucleotide phosphate in the cytosol. NAD(P) transhydrogenase (B-specific) (EC 1.6.1.1), encoded by (WC9_RS03335 or WP_001120810.1) or WC9_RS15905 or (WP_000014036.1 or WC9_RS15910).

Genes: WP_001094406.1, WC9_RS10820, 1169323.3.2778.peg, WC9_RS10630, WP_001309561.1, 1169323.3.1862.peg, WP_000970165.1, WC9_RS19205, WP_001305916.1, WC9_RS01030, WP_001546887.1, WC9_RS20655, WC9_RS00855, WC9_RS15080, 1169323.3.731_4.peg, WP_001193786.1, WC9_RS13945, 1169323.3.4988.peg, WC9_RS01060, WP_000224877.1, WC9_RS22650, WC9_RS03440, 1169323.3.836.peg, WC9_RS03335, WP_001120810.1, WC9_RS15905, WP_000014036.1, WC9_RS15910